One subsystem of AGORA2 Streptococcus mutans TCI 228, a genome-scale metabolic model of Streptococcus mutans TCI 228, version 2.01: 7 reactions and 10 genes.

1. S-Alkyl-L-cysteine S-oxide alkyl-sulfenate-lyase
   S-Alkyl-L-cysteine S-oxide <=> 2-aminoacrylic acid + Alkyl sulfenate  (cytosol)
   Genes: WP_032497620.1 or KAG_RS0106440

2. thiol-containing-reductant:hydroperoxide oxidoreductase
   2 Aryl thiol + Hydroperoxide <=> H2O + alcohol + Oxidized thiol-containing reductant (R-S-S-R)  (cytosol)
   Genes: ahpC [WP_002263620.1]

3. 2-mercaptoethanesulfonate,acetoacetate:NADP+ oxidoreductase
   Acetoacetate + Coenzyme M + NADP+ <=> CO2 + NADPH + 2-(2-Oxopropylthio)ethanesulfonate  (cytosol)
   Genes: WP_002267025.1

4. S-Methyl-3-phospho-1-thio-D-glycerate phosphohydrolase
   H2O + S-Methyl-3-phospho-1-thio-D-glycerate <=> H+ + S-Methyl-1-thio-D-glycerate + phosphate  (cytosol)
   Genes: KAG_RS0105515

5. Thioredoxin reductase (EC 1.8.1.9)
   H+ + NADPH + Oxidized thioredoxin <=> NADP+ + Reduced thioredoxin  (cytosol)
   Genes: KAG_RS0103810 or KAG_RS0101985
   MetaNetX MNXR84310

6. Thiosulfate thiol sulfurtransferase
   2 Reduced glutathione + thiosulfate(2-) <=> Oxidized glutathione + Hydrogen sulfide + Sulfite  (cytosol)
   Genes: WP_019318688.1 or I6L88_RS04155 [WP_002262287.1] or KAG_RS0104600
   MetaNetX MNXR84885

7. Hydrogen sulfide oxidation
   Hydrogen sulfide + 2 O2 => 2 H+ + sulfate  (cytosol)

Genes: WP_032497620.1, KAG_RS0106440, ahpC, WP_002267025.1, KAG_RS0105515, KAG_RS0103810, KAG_RS0101985, WP_019318688.1, I6L88_RS04155, KAG_RS0104600

Subsystem: Sulfur metabolism